Benzoate degradation in [Bacteroides] sp. CAG:927 (metagenomic species pangenome msp_0710)
Subsystem of Gut microbiome atlas model msp_0710, a genome-scale metabolic model of [Bacteroides] sp. CAG:927 (metagenomic species pangenome msp_0710). It holds 5 reactions.
The model file names no subsystems; reactions are grouped by the subsystem or pathway that their identifiers have in BiGG, VMH, KEGG or MetaCyc, so a group may be only a fragment of its pathway.

1. 2-hydroxymuconic semi-aldehyde, EC 3.7.1.9
   H2O + 2-Hydroxymuconic semialdehyde -> Formate + H+ + Oxopent-4-enoate  (cytosol)

2. 4-Carboxymuconolactone carboxy-lyase, EC 4.1.1.44
   H+ + 4-Carboxymuconolactone <-> CO2 + 3-oxoadipate-enol-lactone  (cytosol)

3. 4-Carboxymethylbut-3-en-4-olide enol-lactonohydrolase, EC 3.1.1.24
   H2O + 3-oxoadipate-enol-lactone -> H+ + 3-Oxoadipate  (cytosol)

4. 2-Hydroxy-2-hydropyrone-4,6-dicarboxylate:NAD+ 6-oxidoreductase, EC 1.2.1.45
   NAD + 2-Hydroxy-2-hydropyrone-4,6-dicarboxylate -> NADH + H+ + 2-Pyrone-4,6-dicarboxylate  (cytosol)

5. 2-Hydroxy-2-hydropyrone-4,6-dicarboxylate:NADP+ 6-oxidoreductase, EC 1.2.1.45
   NADP + 2-Hydroxy-2-hydropyrone-4,6-dicarboxylate <-> NADPH + H+ + 2-Pyrone-4,6-dicarboxylate  (cytosol)